# Sulfur relay system - Methanothermobacter sp. EMTCatA1
KEGG pathway mete04122
Organism: Methanothermobacter sp. EMTCatA1 (Prokaryotes > Archaea > Methanobacteriota > Methanothermobacter)
Genes are placed on KEGG's reference pathway by orthology. The organism may not use every step.
Class: Genetic Information Processing > Folding, sorting and degradation

## Genes
* rhdA (tca_00593): Putative thiosulfate sulfurtransferase [K01011; EC 2.8.1.1, 2.8.1.2]
* moaE (tca_00133): Molybdopterin synthase catalytic subunit [K03635; EC 2.8.1.12]
* moaA_3 (tca_01499): Cyclic pyranopterin monophosphate synthase [K03639; EC 4.1.99.22]
* moeB (tca_01521): Molybdopterin-synthase adenylyltransferase [K21029; EC 2.7.7.80]
* moaC2 (tca_00776): Cyclic pyranopterin monophosphate synthase accessory protein 2 [K03637; EC 4.6.1.17]
* moaB (tca_01797): Molybdenum cofactor biosynthesis protein B [K03638; EC 2.7.7.75]
* thiI (tca_01632): putative tRNA sulfurtransferase [K03151; EC 2.8.1.4]
* tca_01690: hypothetical protein [K03154]
